CoA synthesis in Bacillus cereus AH1273
Subsystem of AGORA2 Bacillus cereus AH1273, a genome-scale metabolic model of Bacillus cereus AH1273, version 2.01. It holds 10 reactions and 14 genes.

reaction | equation | compartment | EC | gene rule | PMID
acyl-carrier protein synthase | apoprotein + CoA → acyl carrier protein + H+ + adenosine 3,5-bismonophosphate(4-) | cytosol | 2.7.8.7 | BCERE0030_RS01240 | -
3-methyl-2-oxobutanoate hydroxymethyltransferase | 3-methyl-2-oxobutanoate + H2O + 5,10-Methylenetetrahydrofolate → 2-Dehydropantoate + 5,6,7,8-Tetrahydrofolate | cytosol | 2.1.2.11 | BCERE0030_RS07470 | -
2 dehydropantoate 2 reductase | 2-Dehydropantoate + H+ + NADPH ⇌ NADP+ + (R)-Pantoate | cytosol | 1.1.1.169 | (BCERE0030_RS08805 or BCERE0030_RS06775) or (BCERE0030_RS08985 or BCERE0030_RS18245) | -
pantothenate synthase | beta-alanine + ATP + (R)-Pantoate → AMP + H+ + (R)-Pantothenate + Diphosphate | cytosol | 6.3.2.1 | BCERE0030_RS07475 | -
Pantothenate Kinase | ATP + (R)-Pantothenate → D-4-Phosphopantothenate + ADP + H+ | cytosol | 2.7.1.33 | BCERE0030_RS00350 or BCERE0030_RS13375 | -
Phosphopantothenate-Cysteine Ligase | D-4-Phosphopantothenate + ATP + L-cysteine → N-((R)-4-Phosphopantothenoyl)-L-cysteine + AMP + H+ + Diphosphate | cytosol | 6.3.2.-, 6.3.2.5 | BCERE0030_RS29195 or BCERE0030_RS17770 or BCERE0030_RS14045 | -
Phosphopantothenoylcysteine Decarboxylase | N-((R)-4-Phosphopantothenoyl)-L-cysteine + H+ → CO2 + Pantetheine 4-phosphate | cytosol | 4.1.1.36 | (BCERE0030_RS17770 or BCERE0030_RS29195 or BCERE0030_RS14045) and (BCERE0030_RS29195 or BCERE0030_RS17770) | -
Phosphopantetheine Adenylyltransferase (Ec 2.7.7.3) | ATP + H+ + Pantetheine 4-phosphate → Dephospho-CoA + Diphosphate | cytosol | - | BCERE0030_RS18200 | -
Dephospho Coenzyme A Kinase | ATP + Dephospho-CoA → ADP + CoA + H+ | cytosol | 2.7.1.24 | BCERE0030_RS21475 | -
(R)-4-Phosphopantothenate:L-Cysteine Ligase Ec:6.3.2.5 | D-4-Phosphopantothenate + CTP + L-cysteine → N-((R)-4-Phosphopantothenoyl)-L-cysteine + CMP + H+ + Diphosphate | cytosol | 6.3.2.5 | BCERE0030_RS14045 or BCERE0030_RS29195 or BCERE0030_RS17770 | -

Genes: BCERE0030_RS01240, BCERE0030_RS21475, BCERE0030_RS08805, BCERE0030_RS06775, BCERE0030_RS08985, BCERE0030_RS18245, BCERE0030_RS07470, BCERE0030_RS07475, BCERE0030_RS00350, BCERE0030_RS13375, BCERE0030_RS17770, BCERE0030_RS29195, BCERE0030_RS14045, BCERE0030_RS18200